De Novo Triacylglycerol Biosynthesis TG(18:1(9Z)/20:3(5Z,8Z,11Z)/22:1(13Z)) (SMP0090552, PW091572)

Organism: Rattus norvegicus
Category: Metabolite Pathway / Metabolic
Propagated by homology from SMP0022318

Summary
A triglyceride (TG, triacylglycerol, TAG, or triacylglyceride) is an ester derived from glycerol and three fatty acids. Triglycerides are the main constituents of body fat in humans and other animals, as well as vegetable fat. They are also present in the blood to enable the bidirectional transference of adipose fat and blood glucose from the liver, and are a major component of human skin oils (Wikipedia). De novo biosynthesis of triglycerides is also known as the phosphatidic acid pathway, and it is mainly associated with the liver and adipose tissue. All membrane-localized enzymes are coloured dark green in the image. First, dihydroxyacetone phosphate (or glycerone phosphate) from glycolysis is used by the cytosolic enzyme glycerol-3-phosphate dehydrogenase [NAD(+)] to synthesize sn-glycerol 3-phosphate. Second, the mitochondrial outer membrane enzyme glycerol-3-phosphate acyltransferase esterifies an acyl-group to the sn-1 position of sn-glycerol 3-phosphate to form 1-acyl-sn-glycerol 3-phosphate (lysophosphatidic acid or LPA). The next three steps are localized to the endoplasmic reticulum membrane. The enzyme 1-acyl-sn-glycerol-3-phosphate acyltransferase converts LPA into phosphatidic acid (1,2-diacyl-sn-glycerol 3-phosphate) by esterifying an acyl-group to the sn-2 position of the glycerol backbone. Next, magnesium-dependent phosphatidate phosphatase catalyzes the conversion of phosphatidic acid into diacylglycerol. Last, the enzyme diacylglycerol O-acyltransferase synthesizes triacylglycerol from diacylglycerol and a fatty acyl-CoA.

Proteins
Glycerol-3-phosphate dehydrogenase [NAD(+)] (Gpd1l, D3ZAP9); Glycerol-3-phosphate acyltransferase 2, mitochondrial (Gpat2, D3ZI76); 1-acylglycerol-3-phosphate O-acyltransferase 1; Lipin 2; Diacylglycerol O-acyltransferase 1 (Dgat1, Q9ERM3)

Metabolites
Coenzyme A; DG(18:1(9Z)/20:3(5Z,8Z,11Z)/0:0); Dihydroxyacetone phosphate; Erucoyl-CoA; Glycerol 3-phosphate; Hydrogen Ion; LPA(18:1(9Z)/0:0); Meadoyl-CoA; NAD; NADH; Oleoyl-CoA; PA(18:1(9Z)/20:3(5Z,8Z,11Z)); Phosphate; TG(18:1(9Z)/20:3(5Z,8Z,11Z)/22:1(13Z)); Water

Reactions and transport
1. NADH + Dihydroxyacetone phosphate + Hydrogen Ion => NAD + Glycerol 3-phosphate; catalyst: Glycerol-3-phosphate dehydrogenase [NAD(+)], cytoplasmic (Gpd1l)
2. Oleoyl-CoA + Glycerol 3-phosphate => Coenzyme A + LPA(18:1(9Z)/0:0); catalyst: Glycerol-3-phosphate acyltransferase 2, mitochondrial (Gpat2)
3. Transport: LPA(18:1(9Z)/0:0) [Mitochondrial Outer Membrane] => LPA(18:1(9Z)/0:0) [Endoplasmic Reticulum Membrane]
4. LPA(18:1(9Z)/0:0) + Meadoyl-CoA => Coenzyme A + PA(18:1(9Z)/20:3(5Z,8Z,11Z)); catalyst: 1-acylglycerol-3-phosphate O-acyltransferase 1
5. PA(18:1(9Z)/20:3(5Z,8Z,11Z)) + Water => DG(18:1(9Z)/20:3(5Z,8Z,11Z)/0:0) + Phosphate; catalyst: Lipin 2
6. DG(18:1(9Z)/20:3(5Z,8Z,11Z)/0:0) + Erucoyl-CoA => TG(18:1(9Z)/20:3(5Z,8Z,11Z)/22:1(13Z)) + Coenzyme A; catalyst: Diacylglycerol O-acyltransferase (Dgat1)

Linked pathways
Glycolysis via Dihydroxyacetone phosphate

References
PMID 15057822, PMID 22673903